Metabolic pathways - Methanohalobium evestigatum (part 4 of 4)
KEGG pathway mev01100
Organism: Methanohalobium evestigatum (Prokaryotes > Archaea > Methanobacteriota > Methanohalobium)
Genes are placed on KEGG's reference pathway by orthology. The organism may not use every step.

## Further reactions
* Methanol <=> 2-(Methylthio)ethanesulfonate. Methanol + Coenzyme M <=> 2-(Methylthio)ethanesulfonate + H2O (R09098, EC 2.1.1.246, 2.1.1.90). Catalysed by methanol---5-hydroxybenzimidazolylcobamide Co-methyltransferase: Metev_0944; [methyl-Co(III) methanol/glycine betaine-specific corrinoid protein]:coenzyme M methyltransferase: Metev_0012, Metev_0013, Metev_0942; methanol corrinoid protein: Metev_0945.
* alpha-D-Glucose 6-phosphate <=> D-Glucose 1-phosphate. D-Glucose 1-phosphate <=> alpha-D-Glucose 6-phosphate (R00959, EC 5.4.2.2). Catalysed by phosphomannomutase / phosphoglucomutase: Metev_0128.
* Phosphatidylserine <=> Phosphatidylethanolamine. Phosphatidylserine <=> Phosphatidylethanolamine + CO2 (R02055, EC 4.1.1.65). Catalysed by phosphatidylserine decarboxylase: Metev_1120.
* L-Arogenate <=> L-Phenylalanine. L-Arogenate <=> L-Phenylalanine + H2O + CO2 (R00691, EC 4.2.1.51). Catalysed by prephenate dehydratase: Metev_0688.
* D-Ribose 5-phosphate <=> 5-Phospho-alpha-D-ribose 1-diphosphate. ATP + D-Ribose 5-phosphate <=> AMP + 5-Phospho-alpha-D-ribose 1-diphosphate (R01049, EC 2.7.6.1). Catalysed by ribose-phosphate pyrophosphokinase: Metev_1785.
* D-Ribose 5-phosphate + D-Glyceraldehyde 3-phosphate + L-Glutamine <=> Pyridoxal phosphate. D-Ribose 5-phosphate + D-Glyceraldehyde 3-phosphate + L-Glutamine <=> Pyridoxal phosphate + L-Glutamate + 3 H2O + Orthophosphate (R10089, EC 4.3.3.6). Catalysed by pyridoxal 5'-phosphate synthase pdxS subunit: Metev_1398; pyridoxal 5'-phosphate synthase pdxT subunit: Metev_1399.
* 3-Oxostearoyl-[acp] <=> (3R)-3-Hydroxyoctadecanoyl-[acyl-carrier protein]. 3-Oxostearoyl-[acp] + NADPH + H+ <=> (3R)-3-Hydroxyoctadecanoyl-[acyl-carrier protein] + NADP+ (R07763, EC 1.1.1.100). Catalysed by 3-oxoacyl-[acyl-carrier protein] reductase: Metev_0758.
* L-Glutamate <=> L-Glutamine. L-Glutamine + H2O <=> L-Glutamate + Ammonia (R00256, EC 3.5.1.2, 6.3.5.5). Catalysed by carbamoyl-phosphate synthase large subunit: Metev_1445; carbamoyl-phosphate synthase small subunit: Metev_1444; phosphoribosylformylglycinamidine synthase subunit PurQ / glutaminase: Metev_0508.
* (4R)-4-Hydroxy-2-oxoglutarate <=> L-erythro-4-Hydroxyglutamate. L-erythro-4-Hydroxyglutamate + 2-Oxoglutarate <=> (4R)-4-Hydroxy-2-oxoglutarate + L-Glutamate (R05052, EC 2.6.1.1). Catalysed by aspartate aminotransferase: Metev_1062, Metev_1775.
* Glyoxylate <=> Glycolate. Glycolate + Acceptor <=> Glyoxylate + Reduced acceptor (R00476, EC 1.1.99.14). Catalysed by glycolate dehydrogenase FAD-linked subunit: Metev_0036.
* Ammonia <=> Hydroxylamine. Ammonia + NAD+ + H2O <=> Hydroxylamine + NADH + H+ (R00143, EC 1.7.99.1). Catalysed by hydroxylamine reductase: Metev_0679.
* Acetate <=> Acetyl-CoA. ATP + Acetate + CoA <=> ADP + Acetyl-CoA + Orthophosphate (R00229, EC 6.2.1.13). Catalysed by acetate---CoA ligase (ADP-forming): Metev_1921.
* Acetate <=> Acetyl adenylate. ATP + Acetate <=> Diphosphate + Acetyl adenylate (R00316, EC 6.2.1.1). Catalysed by acetyl-CoA synthetase: Metev_0523.
* Acetyl adenylate <=> Acetyl-CoA. Acetyl adenylate + CoA <=> AMP + Acetyl-CoA (R00236, EC 6.2.1.1). Catalysed by acetyl-CoA synthetase: Metev_0523.
* alpha-D-Ribose 1,2-cyclic phosphate 5-phosphate <=> D-Ribose 1,5-bisphosphate. alpha-D-Ribose 1,2-cyclic phosphate 5-phosphate + H2O <=> D-Ribose 1,5-bisphosphate (R10205, EC 3.1.4.55). Catalysed by phosphoribosyl 1,2-cyclic phosphate phosphodiesterase: Metev_1844.
* (S)-Lactate <=> (R)-Lactate (R01450, EC 5.1.2.1). Catalysed by lactate racemase: Metev_1526.
* Acetyl phosphate <=> Acetate. Acetyl phosphate + H2O <=> Acetate + Orthophosphate (R00317, EC 3.6.1.7). Catalysed by acylphosphatase: Metev_0485.
* L-Cysteate <=> 3-Sulfopyruvate. L-Cysteate + 2-Oxoglutarate <=> 3-Sulfopyruvate + L-Glutamate (R02433, EC 2.6.1.1). Catalysed by aspartate aminotransferase: Metev_1062, Metev_1775.
* 3-Sulfinylpyruvate <=> 3-Sulfino-L-alanine. 3-Sulfino-L-alanine + 2-Oxoglutarate <=> 3-Sulfinylpyruvate + L-Glutamate (R02619, EC 2.6.1.1). Catalysed by aspartate aminotransferase: Metev_1062, Metev_1775.
* L-Cysteine + [Enzyme]-cysteine <=> [Enzyme]-S-sulfanylcysteine. [Enzyme]-cysteine + L-Cysteine <=> [Enzyme]-S-sulfanylcysteine + L-Alanine (R07460, EC 2.8.1.7). Catalysed by cysteine desulfurase: Metev_1870.
* Mercaptopyruvate <=> L-Cysteine. L-Cysteine + 2-Oxoglutarate <=> Mercaptopyruvate + Glutamate (R00896, EC 2.6.1.1). Catalysed by aspartate aminotransferase: Metev_1062, Metev_1775.
* Phosphoenolpyruvate <=> Pyruvate. Nucleoside triphosphate + Pyruvate <=> NDP + Phosphoenolpyruvate (R02320, EC 2.7.1.40). Catalysed by pyruvate kinase: Metev_1535.
* Phosphoenolpyruvate <=> Enolpyruvoyl-2-diphospho-5'-guanosine. Phosphoenolpyruvate + GTP <=> Enolpyruvoyl-2-diphospho-5'-guanosine + Diphosphate (R12646, EC 2.7.7.105). Catalysed by 2-phospho-L-lactate/phosphoenolpyruvate guanylyltransferase: Metev_0264.
* Enolpyruvoyl-2-diphospho-5'-guanosine <=> Dehydro coenzyme F420-0. Enolpyruvoyl-2-diphospho-5'-guanosine + 7,8-Didemethyl-8-hydroxy-5-deazariboflavin <=> GMP + Dehydro coenzyme F420-0 (R12648, EC 2.7.8.28). Catalysed by LPPG:FO 2-phospho-L-lactate transferase: Metev_0504.
* Glycine <=> N,N-Dimethylglycine. 2 S-Adenosyl-L-methionine + Glycine <=> 2 S-Adenosyl-L-homocysteine + N,N-Dimethylglycine (R10060, EC 2.1.1.156). Catalysed by glycine/sarcosine N-methyltransferase: Metev_0393, Metev_0932.
* L-Threonine O-3-phosphate <=> D-1-Aminopropan-2-ol O-phosphate. L-Threonine O-3-phosphate <=> D-1-Aminopropan-2-ol O-phosphate + CO2 (R06530, EC 4.1.1.81). Catalysed by threonine-phosphate decarboxylase: Metev_0203, Metev_1001.
* D-Glutamate <=> D-Glutamine. D-Glutamine + H2O <=> D-Glutamate + Ammonia (R01579, EC 3.5.1.2). Catalysed by phosphoribosylformylglycinamidine synthase subunit PurQ / glutaminase: Metev_0508.
* 5'-Methylthioadenosine <=> 5'-S-Methyl-5'-thioinosine. 5'-Methylthioadenosine + H2O <=> 5'-S-Methyl-5'-thioinosine + Ammonia (R09660, EC 3.5.4.31). Catalysed by 5-methylthioadenosine/S-adenosylhomocysteine deaminase: Metev_0786, Metev_0803.
* 5'-S-Methyl-5'-thioinosine <=> S-Methyl-5-thio-D-ribose 1-phosphate. 5'-S-Methyl-5'-thioinosine + Orthophosphate <=> Hypoxanthine + S-Methyl-5-thio-D-ribose 1-phosphate (R09668, EC 2.4.2.44). Catalysed by 5'-methylthioinosine phosphorylase: Metev_1905.
* 6-Deoxy-5-ketofructose 1-phosphate <=> 2-Amino-3,7-dideoxy-D-threo-hept-6-ulosonic acid. L-Aspartate 4-semialdehyde + 6-Deoxy-5-ketofructose 1-phosphate <=> 2-Amino-3,7-dideoxy-D-threo-hept-6-ulosonic acid + Hydroxypyruvaldehyde phosphate (R08568, EC 2.2.1.10). Catalysed by fructose-bisphosphate aldolase / 2-amino-3,7-dideoxy-D-threo-hept-6-ulosonate synthase: Metev_1692, Metev_1714.
* 2-Amino-3,7-dideoxy-D-threo-hept-6-ulosonic acid <=> 3-Dehydroquinate. 2-Amino-3,7-dideoxy-D-threo-hept-6-ulosonic acid + H2O + NAD+ <=> 3-Dehydroquinate + Ammonia + NADH + H+ (R08569, EC 1.4.1.24). Catalysed by 3-dehydroquinate synthase II: Metev_1693.
* GDP <=> GTP. GTP + Pyruvate <=> GDP + Phosphoenolpyruvate (R00430, EC 2.7.1.40). Catalysed by pyruvate kinase: Metev_1535.
* GTP <=> 3',5'-Cyclic GMP. GTP <=> 3',5'-Cyclic GMP + Diphosphate (R00434, EC 4.6.1.1). Catalysed by adenylate cyclase, class 2: Metev_2246.
* GMP <=> Guanosine. ATP + Guanosine <=> ADP + GMP (R01228, EC 2.7.1.73). Catalysed by nucleoside kinase: Metev_1413.
* Xanthosine 5'-phosphate <=> Xanthosine. Xanthosine 5'-phosphate + H2O <=> Xanthosine + Orthophosphate (R02719, EC 3.1.3.5). Catalysed by 5'/3'-nucleotidase: Metev_1129.
* dGTP <=> dGMP. dGTP + H2O <=> dGMP + Diphosphate (R01855, EC 3.6.1.-). Catalysed by XTP/dITP diphosphohydrolase: Metev_1664.
* Deoxyguanosine <=> dGMP. dGMP + H2O <=> Deoxyguanosine + Orthophosphate (R01968, EC 3.1.3.5). Catalysed by 5'/3'-nucleotidase: Metev_1129.
* GTP <=> 7,8-Dihydroneopterin 2',3'-cyclic phosphate. GTP + H2O <=> 7,8-Dihydroneopterin 2',3'-cyclic phosphate + Formate + Diphosphate (R10348, EC 3.5.4.39). Catalysed by GTP cyclohydrolase IV: Metev_1546.
* GTP <=> dGTP. GTP + Formate <=> dGTP + CO2 + H2O (R11633, EC 1.1.98.6). Catalysed by ribonucleoside-triphosphate reductase (formate): Metev_0097.
* Tetrahydrofolate <=> 5,10-Methenyltetrahydrofolate. 5'-Phosphoribosylglycinamide + 5,10-Methenyltetrahydrofolate + H2O <=> 5'-Phosphoribosyl-N-formylglycinamide + Tetrahydrofolate (R04326, EC 2.1.2.2). Catalysed by phosphoribosylglycinamide formyltransferase 1: Metev_0065.
* L-Methionine <=> Methanethiol. O-Acetyl-L-homoserine + Methanethiol <=> L-Methionine + Acetate (R00651, EC 2.5.1.49). Catalysed by O-acetylhomoserine (thiol)-lyase: Metev_1355.
* AMP <=> Adenosine. ATP + Adenosine <=> ADP + AMP (R00185, EC 2.7.1.20). Catalysed by adenosine kinase: Metev_0930.
* AMP <=> Adenine. AMP + Diphosphate <=> Adenine + 5-Phospho-alpha-D-ribose 1-diphosphate (R00190, EC 2.4.2.7). Catalysed by adenine phosphoribosyltransferase: Metev_1361.
* ATP <=> 3',5'-Cyclic AMP. ATP <=> 3',5'-Cyclic AMP + Diphosphate (R00089, EC 4.6.1.1). Catalysed by adenylate cyclase, class 2: Metev_2246.
* dATP <=> dADP. dATP + Pyruvate <=> dADP + Phosphoenolpyruvate (R01138, EC 2.7.1.40). Catalysed by pyruvate kinase: Metev_1535.
* dADP <=> dAMP. ATP + dAMP <=> ADP + dADP (R01547, EC 2.7.4.3). Catalysed by adenylate kinase: Metev_0834; adenylate kinase: Metev_2000.
* dAMP <=> Deoxyadenosine. dAMP + H2O <=> Deoxyadenosine + Orthophosphate (R02088, EC 3.1.3.5). Catalysed by 5'/3'-nucleotidase: Metev_1129.
* ATP <=> dATP. ATP + Formate <=> dATP + CO2 + H2O (R11634, EC 1.1.98.6). Catalysed by ribonucleoside-triphosphate reductase (formate): Metev_0097.
* Methanethiol <=> Dimethyl sulfide. S-Adenosyl-L-methionine + Methanethiol <=> S-Adenosyl-L-homocysteine + Dimethyl sulfide (R11546, EC 2.1.1.334). Catalysed by methanethiol S-methyltransferase: Metev_0400.
* 1-(5'-Phosphoribosyl)-5-amino-4-imidazolecarboxamide <=> 5-Amino-4-imidazolecarboxyamide. 1-(5'-Phosphoribosyl)-5-amino-4-imidazolecarboxamide + Diphosphate <=> 5-Amino-4-imidazolecarboxyamide + 5-Phospho-alpha-D-ribose 1-diphosphate (R04378, EC 2.4.2.7). Catalysed by adenine phosphoribosyltransferase: Metev_1361.
* IMP <=> Inosine. ATP + Inosine <=> ADP + IMP (R01131, EC 2.7.1.73). Catalysed by nucleoside kinase: Metev_1413.
* 2-Oxobutanoate <=> Propanoyl-CoA. 2 Oxidized ferredoxin + 2-Oxobutanoate + CoA <=> 2 Reduced ferredoxin + Propanoyl-CoA + CO2 + 2 H+ (R01199, EC 1.2.7.1). Catalysed by pyruvate ferredoxin oxidoreductase alpha subunit: Metev_1833; pyruvate ferredoxin oxidoreductase beta subunit: Metev_1832; pyruvate ferredoxin oxidoreductase delta subunit: Metev_1834; pyruvate ferredoxin oxidoreductase gamma subunit: Metev_1835.
* D-Fructose 1-phosphate <=> Glycerone phosphate. D-Fructose 1-phosphate <=> Glycerone phosphate + D-Glyceraldehyde (R02568, EC 4.1.2.13). Catalysed by fructose 1,6-bisphosphate aldolase/phosphatase: Metev_0285; fructose-bisphosphate aldolase, class II: Metev_0116; fructose-bisphosphate aldolase / 2-amino-3,7-dideoxy-D-threo-hept-6-ulosonate synthase: Metev_1692, Metev_1714.
* beta-D-Glucose <=> beta-D-Glucose 6-phosphate. beta-D-Glucose + ADP <=> beta-D-Glucose 6-phosphate + AMP (R09086, EC 2.7.1.147). Catalysed by ADP-dependent phosphofructokinase/glucokinase: Metev_0816, Metev_0817.
* CMP <=> Cytidine. CMP + H2O <=> Cytidine + Orthophosphate (R00511, EC 3.1.3.5). Catalysed by 5'/3'-nucleotidase: Metev_1129.
* CMP <=> Cytidine. ATP + Cytidine <=> ADP + CMP (R00513, EC 2.7.1.213). Catalysed by nucleoside kinase: Metev_1413.
* CDP <=> CMP. ATP + CMP <=> ADP + CDP (R00512, EC 2.7.4.25). Catalysed by CMP/dCMP kinase: Metev_0832.
* dUDP <=> dUMP. ATP + dUMP <=> ADP + dUDP (R02098, EC 2.7.4.9). Catalysed by dTMP kinase: Metev_1030.
* dUMP <=> dCMP. dCMP + H2O <=> dUMP + Ammonia (R01663, EC 3.5.4.12). Catalysed by dCMP deaminase: Metev_2034.
* dUTP <=> UTP. UTP + Formate <=> dUTP + CO2 + H2O (R11635, EC 1.1.98.6). Catalysed by ribonucleoside-triphosphate reductase (formate): Metev_0097.
* CTP <=> dCTP. CTP + Formate <=> dCTP + CO2 + H2O (R11636, EC 1.1.98.6). Catalysed by ribonucleoside-triphosphate reductase (formate): Metev_0097.
* L-Lysine <=> (2R,3R)-3-Methylornithine (R10010, EC 5.4.99.58). Catalysed by methylornithine synthase: Metev_0937.
* (2R,3R)-3-Methylornithine <=> (2R,3R)-3-Methylornithinyl-N6-lysine. L-Lysine + (2R,3R)-3-Methylornithine + ATP <=> (2R,3R)-3-Methylornithinyl-N6-lysine + Products of ATP breakdown (R10011, EC 6.3.2.59). Catalysed by 3-methylornithine--L-lysine ligase: Metev_0936.
* (2R,3R)-3-Methylornithinyl-N6-lysine <=> (2R,3R)-3-Methylglutamyl-5-semialdehyde-N6-lysine. (2R,3R)-3-Methylornithinyl-N6-lysine + NAD+ + H2O <=> (2R,3R)-3-Methylglutamyl-5-semialdehyde-N6-lysine + Ammonia + NADH + H+ (R10012, EC 1.4.1.-). Catalysed by 3-methylornithyl-N6-L-lysine dehydrogenase: Metev_0935.
* L-Serine <=> 5,10-Methylenetetrahydromethanopterin. L-Serine + 5,6,7,8-Tetrahydromethanopterin <=> 5,10-Methylenetetrahydromethanopterin + Glycine + H2O (R09099, EC 2.1.2.1). Catalysed by glycine hydroxymethyltransferase: Metev_0066.
* Uroporphyrinogen I <=> Coproporphyrinogen I. Uroporphyrinogen I <=> Coproporphyrinogen I + 4 CO2 (R04972, EC 4.1.1.37). Catalysed by uroporphyrinogen decarboxylase: Metev_0794, Metev_1287.
* Hydroxyproline <=> L-1-Pyrroline-3-hydroxy-5-carboxylate. Hydroxyproline + NAD+ <=> L-1-Pyrroline-3-hydroxy-5-carboxylate + NADH + H+ (R03291, EC 1.5.1.2). Catalysed by pyrroline-5-carboxylate reductase: Metev_0121.
* Hydroxyproline <=> L-1-Pyrroline-3-hydroxy-5-carboxylate. Hydroxyproline + NADP+ <=> L-1-Pyrroline-3-hydroxy-5-carboxylate + NADPH + H+ (R03293, EC 1.5.1.2). Catalysed by pyrroline-5-carboxylate reductase: Metev_0121.
* alpha-D-Ribose 1-phosphate <=> D-Ribose 5-phosphate (R01057, EC 5.4.2.2). Catalysed by phosphomannomutase / phosphoglucomutase: Metev_0128.
* UMP <=> Uridine. UMP + H2O <=> Uridine + Orthophosphate (R00963, EC 3.1.3.5). Catalysed by 5'/3'-nucleotidase: Metev_1129.
* Riboflavin <=> FMN. CTP + Riboflavin <=> CDP + FMN (R08574, EC 2.7.1.161). Catalysed by riboflavin kinase, archaea type: Metev_2203.
* Thiamin diphosphate <=> Thiamin triphosphate. Thiamin diphosphate + ADP <=> Thiamin triphosphate + AMP (R11319, EC 2.7.4.3). Catalysed by adenylate kinase: Metev_0834.
* Inositol 1-phosphate <=> myo-Inositol. Inositol 1-phosphate + H2O <=> myo-Inositol + Orthophosphate (R01185, EC 3.1.3.25). Catalysed by myo-inositol-1(or 4)-monophosphatase: Metev_0435.
* Triacylated phosphatidyl-myo-inositol monomannoside <=> Triacylated phosphatidyl-myo-inositol dimannoside. GDP-D-mannose + Triacylated phosphatidyl-myo-inositol monomannoside <=> GDP + Triacylated phosphatidyl-myo-inositol dimannoside (R12041, EC 2.4.1.346). Catalysed by phosphatidyl-myo-inositol dimannoside synthase: Metev_1242.
* Phosphatidyl-myo-inositol monomannoside <=> Phosphatidyl-myo-inositol dimannoside. GDP-D-mannose + Phosphatidyl-myo-inositol monomannoside <=> GDP + Phosphatidyl-myo-inositol dimannoside (R12040, EC 2.4.1.346). Catalysed by phosphatidyl-myo-inositol dimannoside synthase: Metev_1242.
* Menaquinone <=> Menaquinol. Menaquinone + H+ + NADH <=> Menaquinol + NAD+ (R02964, EC 1.6.5.2). Catalysed by NAD(P)H dehydrogenase (quinone): Metev_0215; NAD(P)H dehydrogenase (quinone): Metev_2195.
* L-Aspartate 4-semialdehyde <=> L-Homocysteine. Hydrogen sulfide + L-Aspartate 4-semialdehyde + 2 Reduced ferredoxin + 2 H+ <=> L-Homocysteine + H2O + 2 Oxidized ferredoxin (R12505, EC 2.8.1.16). Catalysed by L-aspartate semialdehyde sulfurtransferase: Metev_1059; L-aspartate semialdehyde sulfurtransferase ferredoxin: Metev_1058.
* Adenosyl cobyrinate hexaamide <=> Adenosyl cobinamide. Adenosyl cobyrinate hexaamide + (R)-1-Aminopropan-2-ol <=> Adenosyl cobinamide + H2O (R05226, EC 3.5.1.90). Catalysed by adenosylcobinamide hydrolase: Metev_2213.
* Nicotinate D-ribonucleotide <=> Nicotinate. Nicotinate D-ribonucleotide + Diphosphate + ADP + Orthophosphate <=> Nicotinate + 5-Phospho-alpha-D-ribose 1-diphosphate + ATP + H2O + H+ (R01724, EC 6.3.4.21). Catalysed by nicotinate phosphoribosyltransferase: Metev_0939.
* Nicotinate D-ribonucleotide <=> Nicotinate D-ribonucleoside. Nicotinate D-ribonucleotide + H2O <=> Nicotinate D-ribonucleoside + Orthophosphate (R03346, EC 3.1.3.5). Catalysed by 5'/3'-nucleotidase: Metev_1129.
* NAD+ <=> NADP+. ATP + NAD+ <=> ADP + NADP+ (R00104, EC 2.7.1.23). Catalysed by NAD+ kinase: Metev_0434.
* dGDP <=> dGTP. dGTP + Pyruvate <=> dGDP + Phosphoenolpyruvate (R01858, EC 2.7.1.40). Catalysed by pyruvate kinase: Metev_1535.
* dCDP <=> dCMP. ATP + dCMP <=> ADP + dCDP (R01665, EC 2.7.4.25). Catalysed by CMP/dCMP kinase: Metev_0832.
* 2-(alpha-D-Mannosyl)-3-phosphoglycerate <=> 2-O-(alpha-D-Mannosyl)-D-glycerate. 2-(alpha-D-Mannosyl)-3-phosphoglycerate + H2O <=> 2-O-(alpha-D-Mannosyl)-D-glycerate + Orthophosphate (R05790, EC 3.1.3.70). Catalysed by mannosyl-3-phosphoglycerate phosphatase: Metev_0139.
* L-Alanine <=> Pyruvate. L-Alanine + NAD+ + H2O <=> Pyruvate + Ammonia + NADH + H+ (R00396, EC 1.4.1.1). Catalysed by alanine dehydrogenase: Metev_0296.
* Formylmethanofuran <=> Formate. Formylmethanofuran + H2O <=> Formate + Methanofuran (R08060, EC 1.2.7.12). Catalysed by formylmethanofuran dehydrogenase subunit A: Metev_1749; formylmethanofuran dehydrogenase subunit B: Metev_1434, Metev_1748; formylmethanofuran dehydrogenase subunit C: Metev_1750; formylmethanofuran dehydrogenase subunit D: Metev_1433, Metev_1747; 4Fe-4S ferredoxin: Metev_1442; 4Fe-4S ferredoxin: Metev_1435, Metev_1959; formylmethanofuran dehydrogenase subunit E: Metev_0118.
* Links Coenzyme M + 5-Methyl-H4SPT and 2-(Methylthio)ethanesulfonate + Tetrahydrosarcinapterin. 5-Methyl-H4SPT + Coenzyme M + 2 Sodium cation(side 1) <=> Tetrahydrosarcinapterin + 2-(Methylthio)ethanesulfonate + 2 Sodium cation(side 2) (R12291, EC 7.2.1.4). Catalysed by tetrahydromethanopterin S-methyltransferase subunit A: Metev_1388, Metev_2020; tetrahydromethanopterin S-methyltransferase subunit B: Metev_2019; tetrahydromethanopterin S-methyltransferase subunit C: Metev_2018; tetrahydromethanopterin S-methyltransferase subunit D: Metev_2017; tetrahydromethanopterin S-methyltransferase subunit E: Metev_2016; tetrahydromethanopterin S-methyltransferase subunit F: Metev_2021; tetrahydromethanopterin S-methyltransferase subunit G: Metev_2022; tetrahydromethanopterin S-methyltransferase subunit H: Metev_1386, Metev_2023.
* Indole <=> L-Tryptophan. L-Serine + Indole <=> L-Tryptophan + H2O (R00674, EC 4.2.1.20). Catalysed by tryptophan synthase alpha chain: Metev_0730; tryptophan synthase beta chain: Metev_0729; tryptophan synthase beta chain: Metev_0181.
* O-Phospho-L-serine <=> L-Cysteine. O-Phospho-L-serine + Hydrogen sulfide <=> L-Cysteine + Orthophosphate (R07274, EC 2.5.1.47). Catalysed by cysteine synthase: Metev_1879.
* Thymidine <=> dTMP. dTMP + H2O <=> Thymidine + Orthophosphate (R01569, EC 3.1.3.5). Catalysed by 5'/3'-nucleotidase: Metev_1129.
* Biotin <=> Biotinyl-5'-AMP. ATP + Biotin <=> Diphosphate + Biotinyl-5'-AMP (R01074, EC 6.3.4.15). Catalysed by BirA family transcriptional regulator, biotin operon repressor / biotin---[acetyl-CoA-carboxylase] ligase: Metev_0528.
* Biotinyl-5'-AMP <=> Holo-[carboxylase]. Biotinyl-5'-AMP + Apo-[carboxylase] <=> AMP + Holo-[carboxylase] (R05145, EC 6.3.4.15). Catalysed by BirA family transcriptional regulator, biotin operon repressor / biotin---[acetyl-CoA-carboxylase] ligase: Metev_0528.
* Starch <=> Dextrin. Starch <=> Dextrin + Maltose (R02112, EC 3.2.1.1). Catalysed by alpha-amylase: Metev_1330; alpha-amylase: Metev_1329.
* Maltodextrin <=> Maltose. Maltodextrin + H2O <=> Maltose (R11262, EC 3.2.1.1). Catalysed by alpha-amylase: Metev_1330; alpha-amylase: Metev_1329.
* S-Adenosyl-L-homocysteine <=> S-Inosyl-L-homocysteine. S-Adenosyl-L-homocysteine + H2O <=> S-Inosyl-L-homocysteine + Ammonia (R00193, EC 3.5.4.28). Catalysed by 5-methylthioadenosine/S-adenosylhomocysteine deaminase: Metev_0786, Metev_0803.
* S-Inosyl-L-homocysteine <=> L-Homocysteine. S-Inosyl-L-homocysteine + H2O <=> Inosine + L-Homocysteine (R12588, EC 3.13.1.9). Catalysed by S-inosyl-L-homocysteine hydrolase: Metev_0785, Metev_0802.
* Reduced FMN <=> Prenylated FMNH2. Dimethylallyl phosphate + Reduced FMN <=> Prenylated FMNH2 + Orthophosphate (R11225, EC 2.5.1.129). Catalysed by flavin prenyltransferase: Metev_0501.
* 5,6,7,8-Tetrahydromethanopterin + Formaldehyde <=> 5,10-Methylenetetrahydromethanopterin. 5,6,7,8-Tetrahydromethanopterin + Formaldehyde <=> 5,10-Methylenetetrahydromethanopterin + H2O (R08058, EC 4.2.1.147). Catalysed by bifunctional enzyme Fae/Hps: Metev_1698.
* Molybdoenzyme molybdenum cofactor <=> Guanylyl molybdenum cofactor. Molybdoenzyme molybdenum cofactor + GTP <=> Guanylyl molybdenum cofactor + Diphosphate (R11581, EC 2.7.7.77). Catalysed by molybdenum cofactor guanylyltransferase: Metev_0703.
* Sarcosine <=> Betaine. 2 S-Adenosyl-L-methionine + Sarcosine <=> 2 S-Adenosyl-L-homocysteine + Betaine (R10061, EC 2.1.1.157). Catalysed by sarcosine/dimethylglycine N-methyltransferase: Metev_0931.
* 5-Oxoproline <=> L-Glutamate. ATP + 5-Oxoproline + 2 H2O <=> ADP + Orthophosphate + L-Glutamate (R00251, EC 3.5.2.9). Catalysed by 5-oxoprolinase (ATP-hydrolysing): Metev_0979.
* Propanoate <=> Propanoyl-CoA. ATP + Propanoate + CoA <=> ADP + Orthophosphate + Propanoyl-CoA (R00920, EC 6.2.1.13). Catalysed by acetate---CoA ligase (ADP-forming): Metev_1921.
* Propanoate <=> Propanoyl-CoA. ATP + Propanoate + CoA <=> AMP + Diphosphate + Propanoyl-CoA (R00925, EC 6.2.1.1). Catalysed by acetyl-CoA synthetase: Metev_0523.
* myo-Inositol 4-phosphate <=> myo-Inositol. myo-Inositol 4-phosphate + H2O <=> myo-Inositol + Orthophosphate (R01186, EC 3.1.3.25). Catalysed by myo-inositol-1(or 4)-monophosphatase: Metev_0435.
* CDP-diacylglycerol <=> Phosphatidylglycerophosphate. CDP-diacylglycerol + sn-Glycerol 3-phosphate <=> CMP + Phosphatidylglycerophosphate (R01801, EC 2.7.8.5). Catalysed by CDP-diacylglycerol---glycerol-3-phosphate 3-phosphatidyltransferase: Metev_2063.
* D-Glucose 6-phosphate <=> D-Fructose 6-phosphate (R00771, EC 5.3.1.9). Catalysed by glucose-6-phosphate isomerase, archaeal: Metev_2076.
* D-Glucose 6-phosphate <=> 1D-myo-Inositol 3-phosphate (R07324, EC 5.5.1.4). Catalysed by myo-inositol-1-phosphate synthase: Metev_2151.
* Glutathione disulfide <=> Glutathione. 2 Glutathione + NADP+ <=> Glutathione disulfide + NADPH + H+ (R00115, EC 1.8.1.7). Catalysed by glutathione reductase (NADPH): Metev_0755.
* L-Fuculose 1-phosphate <=> Glycerone phosphate. L-Fuculose 1-phosphate <=> Glycerone phosphate + (S)-Lactaldehyde (R02262, EC 4.1.2.17). Catalysed by L-fuculose-phosphate aldolase: Metev_2062.
* (R)-Malate <=> Pyruvate. (R)-Malate + NAD+ <=> Pyruvate + CO2 + NADH + H+ (R00215, EC 1.1.1.83). Catalysed by tartrate dehydrogenase/decarboxylase / D-malate dehydrogenase: Metev_0082.
* L-Asparagine <=> L-Aspartate. ATP + L-Aspartate + L-Glutamine + H2O <=> AMP + Diphosphate + L-Asparagine + L-Glutamate (R00578, EC 6.3.5.4). Catalysed by asparagine synthase (glutamine-hydrolysing): Metev_1539.
* ITP <=> IMP. ITP + H2O <=> IMP + Diphosphate (R00720, EC 3.6.1.66). Catalysed by XTP/dITP diphosphohydrolase: Metev_1664.
* ITP <=> IDP. ATP + IDP <=> ADP + ITP (R00722, EC 2.7.4.6). Catalysed by nucleoside-diphosphate kinase: Metev_1403.
* O-Acetyl-L-homoserine <=> L-Homocysteine. O-Acetyl-L-homoserine + Hydrogen sulfide <=> L-Homocysteine + Acetate (R01287, EC 2.5.1.49). Catalysed by O-acetylhomoserine (thiol)-lyase: Metev_1355.
* Deoxycytidine <=> dCMP. dCMP + H2O <=> Deoxycytidine + Orthophosphate (R01664, EC 3.1.3.5). Catalysed by 5'/3'-nucleotidase: Metev_1129.
* (R)-S-Lactoylglutathione <=> (R)-Lactate. (R)-S-Lactoylglutathione + H2O <=> Glutathione + (R)-Lactate (R01736, EC 3.1.2.6). Catalysed by hydroxyacylglutathione hydrolase: Metev_0039, Metev_0912, Metev_0916.
* O-Acetyl-L-homoserine <=> L-Homoserine. Acetyl-CoA + L-Homoserine <=> CoA + O-Acetyl-L-homoserine (R01776, EC 2.3.1.31). Catalysed by homoserine O-acetyltransferase/O-succinyltransferase: Metev_1354.
* O-Acetyl-L-homoserine <=> L-Homocysteine. O-Acetyl-L-homoserine + Thiosulfate + Thioredoxin + H+ <=> L-Homocysteine + Sulfite + Thioredoxin disulfide + Acetate (R02026). Catalysed by O-acetylhomoserine (thiol)-lyase: Metev_1355.
* Nicotinamide-beta-riboside <=> Nicotinamide D-ribonucleotide. Nicotinamide D-ribonucleotide + H2O <=> Nicotinamide-beta-riboside + Orthophosphate (R02323, EC 3.1.3.5). Catalysed by 5'/3'-nucleotidase: Metev_1129.
* Nicotinamide D-ribonucleotide <=> NAD+. ATP + Nicotinamide D-ribonucleotide <=> Diphosphate + NAD+ (R00137, EC 2.7.7.1). Catalysed by nicotinamide-nucleotide adenylyltransferase: Metev_2137.
* Deoxyuridine <=> dUMP. dUMP + H2O <=> Deoxyuridine + Orthophosphate (R02102, EC 3.1.3.5). Catalysed by 5'/3'-nucleotidase: Metev_1129.
* beta-D-Fructose 6-phosphate <=> alpha-D-Glucose 6-phosphate. alpha-D-Glucose 6-phosphate <=> beta-D-Fructose 6-phosphate (R02740, EC 5.3.1.9). Catalysed by glucose-6-phosphate isomerase, archaeal: Metev_2076.
* 3-Oxoacyl-[acyl-carrier protein] <=> (3R)-3-Hydroxyacyl-[acyl-carrier protein]. (3R)-3-Hydroxyacyl-[acyl-carrier protein] + NADP+ <=> 3-Oxoacyl-[acyl-carrier protein] + NADPH + H+ (R02767, EC 1.1.1.100). Catalysed by 3-oxoacyl-[acyl-carrier protein] reductase: Metev_0758.
* XTP <=> Xanthosine 5'-phosphate. XTP + H2O <=> Xanthosine 5'-phosphate + Diphosphate (R02720, EC 3.6.1.66). Catalysed by XTP/dITP diphosphohydrolase: Metev_1664.
* Reduced coenzyme F420 <=> Coenzyme F420. Coenzyme F420 + Hydrogen <=> Reduced coenzyme F420 (R03025, EC 1.12.98.1). Catalysed by coenzyme F420 hydrogenase subunit beta: Metev_1040.
* 3'-AMP <=> Adenosine. 3'-AMP + H2O <=> Adenosine + Orthophosphate (R01562, EC 3.1.3.6). Catalysed by 5'/3'-nucleotidase: Metev_1129.
* 3'-UMP <=> Uridine. 3'-UMP + H2O <=> Uridine + Orthophosphate (R01877, EC 3.1.3.6). Catalysed by 5'/3'-nucleotidase: Metev_1129.
* Carbamate <=> Carbamoyl phosphate. ATP + Carbamate <=> ADP + Carbamoyl phosphate (R01395, EC 6.3.5.5). Catalysed by carbamoyl-phosphate synthase large subunit: Metev_1445; carbamoyl-phosphate synthase small subunit: Metev_1444.
* L-Selenocysteine <=> L-Alanine + Hydrogen selenide. L-Selenocysteine + Reduced acceptor <=> Hydrogen selenide + L-Alanine + Acceptor (R03599, EC 4.4.1.16). Catalysed by cysteine desulfurase / selenocysteine lyase: Metev_2078.
* Phylloquinone <=> Phylloquinol. Phylloquinone + NADH + H+ <=> Phylloquinol + NAD+ (R03816, EC 1.6.5.2). Catalysed by NAD(P)H dehydrogenase (quinone): Metev_0215; NAD(P)H dehydrogenase (quinone): Metev_2195.
* Glutaminyl-tRNA <=> L-Glutamyl-tRNA(Gln). Glutaminyl-tRNA + L-Glutamate + Orthophosphate + ADP <=> L-Glutamyl-tRNA(Gln) + L-Glutamine + ATP + H2O (R03905, EC 6.3.5.7). Catalysed by aspartyl-tRNA(Asn)/glutamyl-tRNA(Gln) amidotransferase subunit A: Metev_1042; aspartyl-tRNA(Asn)/glutamyl-tRNA(Gln) amidotransferase subunit B: Metev_1043; aspartyl-tRNA(Asn)/glutamyl-tRNA(Gln) amidotransferase subunit C: Metev_1041; glutamyl-tRNA(Gln) amidotransferase subunit E: Metev_1443; glutamyl-tRNA(Gln) amidotransferase subunit D: Metev_1587.
* 3'-CMP <=> Cytidine. 3'-CMP + H2O <=> Cytidine + Orthophosphate (R02370, EC 3.1.3.6). Catalysed by 5'/3'-nucleotidase: Metev_1129.
* Selenohomocysteine <=> L-Selenomethionine. Selenohomocysteine + 5-Methyltetrahydropteroyltri-L-glutamate <=> L-Selenomethionine + Tetrahydropteroyltri-L-glutamate (R09365, EC 2.1.1.14). Catalysed by 5-methyltetrahydropteroyltriglutamate--homocysteine methyltransferase: Metev_0014.
* L-Selenomethionine <=> Selenomethionyl-tRNA(Met). ATP + L-Selenomethionine + tRNA(Met) <=> AMP + Diphosphate + Selenomethionyl-tRNA(Met) (R04773, EC 6.1.1.10). Catalysed by methionyl-tRNA synthetase: Metev_2245.
* Guanosine 3'-phosphate <=> Guanosine. Guanosine 3'-phosphate + H2O <=> Guanosine + Orthophosphate (R02148, EC 3.1.3.6). Catalysed by 5'/3'-nucleotidase: Metev_1129.
* Cobalt-precorrin 3 <=> Cobalt-precorrin 4. Cobalt-precorrin 3 + S-Adenosyl-L-methionine <=> Cobalt-precorrin 4 + S-Adenosyl-L-homocysteine (R05809, EC 2.1.1.131). Catalysed by precorrin-3B C17-methyltransferase / cobalt-factor III methyltransferase: Metev_0106.
* (R,R)-Tartaric acid <=> 2-Hydroxy-3-oxosuccinate. (R,R)-Tartaric acid + NAD+ <=> 2-Hydroxy-3-oxosuccinate + NADH + H+ (R06180, EC 1.1.1.93). Catalysed by tartrate dehydrogenase/decarboxylase / D-malate dehydrogenase: Metev_0082.
* (S)-2-Aminobutanoate <=> 2-Oxobutanoate. (S)-2-Aminobutanoate + 2-Oxoglutarate <=> 2-Oxobutanoate + L-Glutamate (R10991, EC 2.6.1.42). Catalysed by branched-chain amino acid aminotransferase: Metev_1885.

## Other genes on the map
* Metev_1518: ABC transporter related protein [K00400]
* Metev_1813: methyl coenzyme M reductase system, component A2 [K00400]
* Metev_0232: ATP synthase H subunit [K02107]
* Metev_0238: ATP synthase, A subunit [K02117; EC 7.1.2.2, 7.2.2.1]
* Metev_0239: ATP synthase, B subunit [K02118]
* Metev_0236: ATP synthase A1, C subunit [K02119]
* Metev_0240: V-type ATPase, D subunit [K02120]
* Metev_0235: H+transporting two-sector ATPase E subunit [K02121]
* Metev_0237: Vacuolar H+transporting two-sector ATPase F subunit [K02122]
* Metev_0233: V-type ATPase 116 kDa subunit [K02123]
* Metev_0234: H+transporting two-sector ATPase C subunit [K02124]
* Metev_1087: conserved hypothetical protein [K02275; EC 7.1.1.9]
* Metev_0904: methyl-coenzyme M reductase I operon protein C [K03421]
* Metev_0905: methyl-coenzyme M reductase operon protein D [K03422]

## Modules complete in this genome
* Lysine biosynthesis, DAP aminotransferase pathway, aspartate => lysine (M00527)
* Valine/isoleucine biosynthesis, pyruvate => valine / 2-oxobutanoate => isoleucine (M00019)
* Cysteine biosynthesis, serine => cysteine (M00021)
* Tryptophan biosynthesis, chorismate => tryptophan (M00023)
* Methanogenesis, methanol => methane (M00356)
* Methanogenesis, acetate => methane (M00357)
* Ornithine biosynthesis, glutamate => ornithine (M00028)
* Adenine ribonucleotide biosynthesis, IMP => ADP,ATP (M00049)
* De novo pyrimidine biosynthesis, glutamine (+ PRPP) => UMP (M00051)
* Pyrimidine ribonucleotide biosynthesis, UMP => UDP/UTP,CDP/CTP (M00052)
* Citrate cycle, first carbon oxidation, oxaloacetate => 2-oxoglutarate (M00010)
* Glycolysis, core module involving three-carbon compounds (M00002)
* PRPP biosynthesis, ribose-5P => PRPP (M00005)
* Glycolysis (Embden-Meyerhof pathway), glucose => pyruvate (M00001)
* Proline biosynthesis, glutamate => proline (M00015)
* F420 biosynthesis, archaea (M00378)
* Isoleucine biosynthesis, pyruvate => 2-oxobutanoate (M00535)
* Acetyl-CoA pathway, CO2 => acetyl-CoA (M00422)
* Methanogenesis, methylamine/dimethylamine/trimethylamine => methane (M00563)
* 2-Oxocarboxylic acid chain extension, 2-oxoglutarate => 2-oxoadipate => 2-oxopimelate => 2-oxosuberate (M00608)
* Methanogenesis, CO2 => methane (M00567)
* V/A-type ATPase, prokaryotes (M00159)
* Pentose phosphate pathway, archaea, fructose-6P => ribose-5P (M00580)
* Leucine biosynthesis, 2-oxoisovalerate => 2-oxoisocaproate (M00432)
* CAM (Crassulacean acid metabolism), dark (M00168)
* Pyruvate oxidation, pyruvate => acetyl-CoA (M00307)
* C5 isoprenoid biosynthesis, mevalonate pathway, archaea (M00849)
* Arginine biosynthesis, ornithine => arginine (M00844)
* Heme biosynthesis, archaea, siroheme => heme (M00847)
* Coenzyme F430 biosynthesis, sirohydrochlorin => coenzyme F430 (M00836)
* Molybdenum cofactor biosynthesis, GTP => molybdenum cofactor (M00880)
* Pentose bisphosphate pathway (nucleoside degradation), archaea, nucleoside/NMP => 3-PGA/glycerone phosphate (M00968)
* UDP-GlcNAc biosynthesis, prokaryotes, Fru-6P => UDP-GlcNAc (M00909)
* Pyridoxal phosphate biosynthesis, R5P + glyceraldehyde-3P + glutamine => pyridoxal-P (M00916)
* Thiamine biosynthesis, archaea, AIR (+ NAD+) => TMP/TPP (M00896)
* UDP-GlcA/GalA biosynthesis, UDP-Glc => UDP-GlcA => UDP-GalA (M00999)
* GDP-Man biosynthesis, Fru-6P => GDP-Man (M01000)
